One subsystem of Model Exported from COBRA Toolbox (emilpaulitz/PCM), a genome-scale metabolic model of an organism or community that the file does not name: 3 reactions and 10 genes.

1. Carbamoyl-phosphate:L-ornithine carbamoyltransferase, EC 2.1.3.3
   L-Ornithine + Carbamoyl phosphate <=> Orthophosphate + L-Citrulline  (chloroplast)
   Genes: IHE45_17G112300

2. CBP synthase, EC 6.3.5.5
   H2O, water + 2 Adenosine 5-triphosphate + Glutamine + Bicarbonate => 2 Adenosine 5-diphosphate + Orthophosphate + Glutamate + 2 H+, proton + Carbamoyl phosphate  (chloroplast)
   Genes: lcl_JAFBII010000004.1_prot_KAH7686468.1_1697 and At3g27740

3. Gln synthetase, EC 6.3.1.2
   Adenosine 5-triphosphate + Ammonia + Glutamate => Adenosine 5-diphosphate + Orthophosphate + Glutamine + H+, proton  (chloroplast)
   Genes: IHE45_07G047700 or lcl_JAFBII010000005.1_prot_KAH7683468.1_2931 or lcl_JAFBII010000006.1_prot_KAH7679811.1_1316 or lcl_JAFBII010000007.1_prot_KAH7676907.1_698 or lcl_JAFBII010000018.1_prot_KAH7656023.1_742 or lcl_JAFBII010000018.1_prot_KAH7656024.1_743 or lcl_JAFBII010000018.1_prot_KAH7656025.1_741

Subsystem: MetaCyc:ornithine-citrulline shuttle